L-glutamate degradation V (via hydroxyglutarate) in an organism or community that the file does not name
Subsystem of GCA_001025215.1 (dienerlab/2026_strain_course), a genome-scale metabolic model of an organism or community that the file does not name. It holds 5 reactions and 2 genes.

1. L-Glutamate:NAD+ oxidoreductase (deaminating), EC 1.4.1.3
   H2O + NAD + L-Glutamate <=> H+ + NADH + 2-Oxoglutarate + NH3  (cytosol)
   Genes: AP012330_1_8
   KEGG R00243; MetaNetX MNXR100085

2. (S)-alpha-hydroxyglutarate dehydrogenase, EC 1.1.1.399
   NAD + (S)-2-Hydroxyglutarate <=> H+ + NADH + 2-Oxoglutarate  (cytosol)
   Genes: AP012330_1_1271
   MetaNetX MNXR95630

3. rxn11732, EC 1.1.1.399
   NAD + 2-Hydroxyglutarate <=> H+ + NADH + 2-Oxoglutarate  (cytosol)
   Genes: AP012330_1_1271
   KEGG R08198; MetaNetX MNXR111769

4. KETOGLUTREDUCT-RXN, EC 1.1.1.399
   NAD + (R)-2-Hydroxyglutarate <=> H+ + NADH + 2-Oxoglutarate  (cytosol)
   Genes: AP012330_1_1271

5. phenazine-1-carboxylic acid synthesis, step 2, EC 1.1.1.399
   H2O + 2-amino-2-deoxyisochorismic acid => H+ + Pyruvate + trans-2,3-dihydro-3-hydroxyanthranilic acid  (cytosol)
   Genes: AP012330_1_1271
   KEGG R11463; MetaNetX MNXR114758

Genes: AP012330_1_8, AP012330_1_1271